Riboflavin metabolism - Acinetobacter baumannii AB0057
KEGG pathway abn00740
Organism: Acinetobacter baumannii AB0057 (Prokaryotes > Bacteria > other Gammaproteobacteria > Acinetobacter)
Projected from a reference pathway through KEGG orthologs, so not all of it need apply to this organism.
Class: Metabolism > Metabolism of cofactors and vitamins

Riboflavin biosynthesis, plants and bacteria, GTP => riboflavin/FMN/FAD (module M00125, partly present):
(1) GTP => 2,5-Diamino-6-(5-phospho-D-ribosylamino)pyrimidin-4(3H)-one. GTP + 4 H2O <=> Formate + 2,5-Diamino-6-(5-phospho-D-ribosylamino)pyrimidin-4(3H)-one + 2 Orthophosphate (R00425, EC 3.5.4.25). Catalysed by GTP cyclohydrolase II: AB57_3559; 3,4-dihydroxy 2-butanone 4-phosphate synthase / GTP cyclohydrolase II: AB57_3838.
(2) 2,5-Diamino-6-(5-phospho-D-ribosylamino)pyrimidin-4(3H)-one => 5-Amino-6-(5'-phosphoribosylamino)uracil. 2,5-Diamino-6-(5-phospho-D-ribosylamino)pyrimidin-4(3H)-one + H2O <=> 5-Amino-6-(5'-phosphoribosylamino)uracil + Ammonia (R03459, EC 3.5.4.26). Catalysed by diaminohydroxyphosphoribosylaminopyrimidine deaminase / 5-amino-6-(5-phosphoribosylamino)uracil reductase: AB57_0312.
(3) 5-Amino-6-(5'-phosphoribosylamino)uracil => 5-Amino-6-(5'-phospho-D-ribitylamino)uracil. 5-Amino-6-(5'-phospho-D-ribitylamino)uracil + NADP+ <=> 5-Amino-6-(5'-phosphoribosylamino)uracil + NADPH + H+ (R03458, EC 1.1.1.193). Catalysed by diaminohydroxyphosphoribosylaminopyrimidine deaminase / 5-amino-6-(5-phosphoribosylamino)uracil reductase: AB57_0312.
(4) 5-Amino-6-(5'-phospho-D-ribitylamino)uracil => 5-Amino-6-(1-D-ribitylamino)uracil. Reaction R07280. No gene is listed for this step.
(5) New starting compound: D-Ribulose 5-phosphate => L-3,4-Dihydroxybutan-2-one 4-phosphate. D-Ribulose 5-phosphate <=> L-3,4-Dihydroxybutan-2-one 4-phosphate + Formate (R07281, EC 4.1.99.12). Catalysed by 3,4-dihydroxy 2-butanone 4-phosphate synthase: AB57_0876; 3,4-dihydroxy 2-butanone 4-phosphate synthase / GTP cyclohydrolase II: AB57_3838.
(6) 5-Amino-6-(1-D-ribitylamino)uracil + L-3,4-Dihydroxybutan-2-one 4-phosphate => 6,7-Dimethyl-8-(D-ribityl)lumazine. 5-Amino-6-(1-D-ribitylamino)uracil + L-3,4-Dihydroxybutan-2-one 4-phosphate <=> 6,7-Dimethyl-8-(D-ribityl)lumazine + 2 H2O + Orthophosphate (R04457, EC 2.5.1.78). Catalysed by 6,7-dimethyl-8-ribityllumazine synthase: AB57_3839.
(7) 6,7-Dimethyl-8-(D-ribityl)lumazine => Riboflavin. 2 6,7-Dimethyl-8-(D-ribityl)lumazine <=> Riboflavin + 5-Amino-6-(1-D-ribitylamino)uracil (R00066, EC 2.5.1.9). Catalysed by riboflavin synthase: AB57_0314.
(8) Riboflavin => FMN. ATP + Riboflavin <=> ADP + FMN (R00549, EC 2.7.1.26). Catalysed by riboflavin kinase / FMN adenylyltransferase: AB57_0062.
(9) FMN => FAD. ATP + FMN <=> Diphosphate + FAD (R00161, EC 2.7.7.2). Catalysed by riboflavin kinase / FMN adenylyltransferase: AB57_0062.

Further reactions:
FMN => Reduced FMN. Reduced FMN + NAD+ <=> FMN + NADH + H+ (R05705, EC 1.5.1.36). Catalysed by flavin-dependent trigonelline monooxygenase, reductase component: AB57_1555; 4-hydroxyphenylacetate 3-hydroxylase, reductase component: AB57_2191.
FMN => Reduced FMN. Reduced FMN + NADP+ <=> FMN + NADPH + H+ (R05706, EC 1.5.1.38). Catalysed by FMN reductase: AB57_3752.
Riboflavin => Reduced riboflavin. Reduced riboflavin + NAD+ <=> Riboflavin + NADH + H+ (R09750, EC 1.5.1.36). Catalysed by 4-hydroxyphenylacetate 3-hydroxylase, reductase component: AB57_2191.
FAD => FADH2. FADH2 + NAD+ <=> FAD + NADH + H+ (R09748, EC 1.5.1.36). Catalysed by flavin-dependent trigonelline monooxygenase, reductase component: AB57_1555; 4-hydroxyphenylacetate 3-hydroxylase, reductase component: AB57_2191.
Dimethylallyl diphosphate => Dimethylallyl phosphate. Dimethylallyl diphosphate + H2O <=> Dimethylallyl phosphate + Orthophosphate (R12896, EC 3.6.1.-). Catalysed by ADP-ribose diphosphatase: AB57_0339.
Prenol => Dimethylallyl phosphate. Prenol + ATP <=> Dimethylallyl phosphate + ADP (R12897, EC 2.7.1.-). Catalysed by hydroxyethylthiazole kinase: AB57_2427.
